Folate biosynthesis in [Clostridium] sp. CAG:288 (metagenomic species pangenome msp_0808)
Subsystem of Gut microbiome atlas model msp_0808, a genome-scale metabolic model of [Clostridium] sp. CAG:288 (metagenomic species pangenome msp_0808). It holds 10 reactions.
The model file names no subsystems; reactions are grouped by the subsystem or pathway that their identifiers have in BiGG, VMH, KEGG or MetaCyc, so a group may be only a fragment of its pathway.

- H2O + GTP -> Formamidopyrimidine nucleoside triphosphate in the cytosol. GTP 7,8-8,9-dihydrolase (EC 3.5.4.16), no gene assigned.
- H2O + Formamidopyrimidine nucleoside triphosphate <-> Formate + H+ + 2,5-Diaminopyrimidine nucleoside triphosphate in the cytosol. Formamidopyrimidine nucleoside triphosphate 7,8-8,9-dihydrolase (EC 3.5.4.16), no gene assigned.
- 2,5-Diaminopyrimidine nucleoside triphosphate <-> 2,5-Diamino-6-(5'-triphosphoryl-3',4'-trihydroxy-2'-oxopentyl)- amino-4-oxopyrimidine in the cytosol. GTP 7,8-8,9-dihydrolase (EC 3.5.4.16, 6.-.-.-), no gene assigned.
- 2,5-Diamino-6-(5'-triphosphoryl-3',4'-trihydroxy-2'-oxopentyl)- amino-4-oxopyrimidine -> H2O + 7,8-Dihydroneopterin 3'-triphosphate in the cytosol. 2-Amino-4-hydroxy-6-(erythro-1,2,3-trihydroxypropyl) (EC 3.5.4.16), no gene assigned.
- 7,8-Dihydroneopterin 3'-triphosphate <-> H+ + Triphosphate + 6-Pyruvoyltetrahydropterin in the cytosol. 2-Amino-4-hydroxy-6-(erythro-1,2,3-trihydroxypropyl) (EC 4.2.3.12), no gene assigned.
- 3 H2O + 7,8-Dihydroneopterin 3'-triphosphate -> 3 Phosphate + 3 H+ + Dihydroneopterin in the cytosol. 2-Amino-4-hydroxy-6-(erythro-1,2,3-trihydroxypropyl) (EC 3.1.3.1), no gene assigned.
- H2O + 7,8-Dihydroneopterin 3'-triphosphate -> PPi + Dihydroneopterin phosphate in the cytosol. Dihydroneopterin triphosphate pyrophosphatase (EC 3.6.1.-), no gene assigned.
- ABEE + 6-hydroxymethyl dihydropterin -> H2O + Dihydropteroate in the cytosol. 2-Amino-4-hydroxy-6-hydroxymethyl-7,8-dihydropteridine:4- (EC 2.5.1.15), no gene assigned.
- ATP + 6-hydroxymethyl dihydropterin -> AMP + 2-Amino-4-hydroxy-6-hydroxymethyl-7-8-dihydropteridinediphosphate in the cytosol. ATP:2-amino-4-hydroxy-6-hydroxymethyl-7,8-dihydropteridine (EC 2.7.6.3), no gene assigned.
- ABEE + 2-Amino-4-hydroxy-6-hydroxymethyl-7-8-dihydropteridinediphosphate -> PPi + Dihydropteroate in the cytosol. 2-Amino-4-hydroxy-6-hydroxymethyl-7,8-dihydropteridine- (EC 2.5.1.15), no gene assigned.